Reactions with no subsystem in Staphylococcus capitis CR0101
Subsystem of AGORA2 Staphylococcus capitis CR0101, a genome-scale metabolic model of Staphylococcus capitis CR0101, version 2.01. It holds 17 reactions and 30 genes.

1. ATP synthase (four protons for one ATP) (ATPS4), EC 3.6.3.14
   ADP [cytosol] + 4 H+ [extracellular space] + phosphate [cytosol] → ATP [cytosol] + H2O [cytosol] + 3 H+ [cytosol]
   Genes: g.209242.CDS.2231 and g.209242.CDS.2259 and g.209242.CDS.2090 and g.209242.CDS.2043 and g.209242.CDS.2030 and g.209242.CDS.2124 and g.209242.CDS.2102 and g.209242.CDS.2323 and g.209242.CDS.2179

2. cytochrome oxidase bd (ubiquinol-8: 2 protons) (CYTBD), EC 1.10.3.14
   2 H+ [cytosol] + 0.5 O2 [cytosol] + Ubiquinol-8 [cytosol] → H2O [cytosol] + 2 H+ [extracellular space] + Ubiquinone-8 [cytosol]
   Genes: (g.209242.CDS.65 and g.209242.CDS.209) or unknown genes and g.209242.CDS.515) or (g.209242.CDS.593 and g.209242.CDS.1936 and g.209242.CDS.215 and g.209242.CDS.132 and g.209242.CDS.1581 and g.209242.CDS.704)

3. Fe2 NAD oxidoreductase (FE2DH)
   2 Fe2+ + H+ + NAD+ ⇌ 2 Fe3+ + NADH  (cytosol)
   Genes: g.209242.CDS.2040

4. biomass048
   0.0079397 10-Formyltetrahydrofolate + 0.0079397 2-Demethylmenaquinone 8 + 0.0079397 5-Methyltetrahydrofolate + 0.0079397 acyl carrier protein + 0.0018061 Peptidoglycan polymer (n subunits) + 0.0079397 Adenosylcobalamin + 0.0018061 Anteisoheptadecanoyllipoteichoic acid (n=24), linked, unsubstituted + 0.0018061 Anteisoheptadecanoyllipoteichoic acid (n=24), linked, N-acetyl-D-glucosamine + 0.0018061 Anteisoheptadecanoyllipoteichoic acid (n=24), linked, D-alanine substituted + 0.0018061 Anteisoheptadecanoyllipoteichoic acid (n=24), linked, glucose substituted + 0.26756 L-alanine + 0.0079397 S-Adenosyl-L-methionine + 0.1934 L-arginine + 0.14833 L-asparagine + 0.14833 L-aspartate + 41.2914 ATP + 0.0079397 calcium(2+) + 0.0079397 Chloride + 0.0085871 cardiolipin (tetraoctadecanoyl, n-C18:0) + 0.0085871 cardiolipin (14-methyl-hexadecanoyl, anteiso-C17) + 0.0085871 cardiolipin (15-methyl-hexadecanoyl, iso-C17) + 0.0079397 CoA + 0.0079397 Co2+ + 0.026124 CTP + 0.0079397 Cu2+ + 0.056954 L-cysteine + 0.018059 dATP + 0.0088193 dCTP + 0.0088193 dGTP + DNA replication + 0.018059 dTTP + 0.0079397 FAD + 0.0079397 Fe2+ + 0.0079397 Fe3+ + 0.26101 L-glutamine + 0.26101 L-glutamate + 0.40933 Glycine + 0.0018061 glycerol teichoic acid (n=45), linked, unsubstituted + 0.0018061 glycerol teichoic acid (n=45), linked, D-ala substituted + 0.0018061 glycerol teichoic acid (n=45), linked, glucose substituted + 0.0079397 Reduced glutathione + 0.042403 GTP + 41.257 H+ + 0.081948 L-histidine + 0.0018061 Isoheptadecanoyllipoteichoic acid (n=24), linked, unsubstituted + 0.0018061 Isoheptadecanoyllipoteichoic acid (n=24), linked, N-acetyl-D-glucosamine + 0.0018061 Isoheptadecanoyllipoteichoic acid (n=24), linked, D-alanine substituted + 0.0018061 Isoheptadecanoyllipoteichoic acid (n=24), linked, glucose substituted + 0.27043 L-isoleucine + 0.0079397 potassium + 0.34746 L-leucine + 0.3237 L-lysine + 0.1135 L-methionine + 0.0079397 magnesium + 0.0079397 Mn2+ + 0.0079397 Menaquinone 8 + 0.0079397 NAD+ + 0.0079397 NADP+ + 0.0085871 phosphatidylethanolamine (dioctadecanoyl, n-C18:0) + 0.0085871 Phosphatidylethanolamine (14-methyl-hexadecanoyl, anteiso-C17) + 0.0085871 Phosphatidylethanolamine (15-methyl-hexadecanoyl, iso-C17) + 0.0085871 Phosphatidylglycerol (dioctadecanoyl, n-C18:0) + 0.0085871 Phosphatidylglycerol (14-methyl-hexadecanoyl, anteiso-C17) + 0.0085871 Phosphatidylglycerol (15-methyl-hexadecanoyl, iso-C17) + 0.17619 L-phenylalanine + 0.0079397 Protoheme + 0.16103 L-proline + Protein biosynthesis + 0.0079397 Putrescine + 0.0079397 Pyridoxal 5-phosphate + 0.0079397 Ubiquinone-8 + 0.0079397 Riboflavin + RNA transcription + 0.21675 L-serine + 0.0079397 Siroheme + 0.0079397 sulfate + 0.0079397 Spermidine + 0.0018061 Stearoyllipoteichoic acid (n=24), linked, unsubstituted + 0.0018061 Stearoyllipoteichoic acid (n=24), linked, N-acetyl-D-glucosamine + 0.0018061 Stearoyllipoteichoic acid (n=24), linked, D-alanine substituted + 0.0018061 Stearoyllipoteichoic acid (n=24), linked, glucose substituted + 0.0018061 minor teichoic acid (acetylgalactosamine glucose phosphate, n=30) + 0.0079397 5,6,7,8-Tetrahydrofolate + 0.0079397 Thiamine diphosphate + 0.18684 L-threonine + 0.054496 L-tryptophan + 0.11104 L-tyrosine + 0.0018061 Undecaprenyl diphosphate + 0.028225 UTP + 0.30772 L-valine + 0.0079397 Zinc → 0.0072242 Peptidoglycan polymer (n-1 subunits) + 41.257 ADP + 0.0079397 apoprotein + Produced biomass + 0.0079397 Cobinamide + 0.0079397 5,6-Dimethylbenzimidazole + 45.354 H2O + 41.2491 phosphate + 0.1849 Diphosphate  (cytosol)

5. flavin reductase (NAD) (FLVRx), EC 1.5.1.36, 1.5.1.41
   H+ + NADH + Riboflavin → NAD+ + Reduced riboflavin  (cytosol)
   Genes: g.209242.CDS.936

6. hydrogenase (ubiquinone-8: 2 protons) (HYD1), EC 1.12.99.6
   Hydrogen [cytosol] + 2 H+ [cytosol] + Ubiquinone-8 [cytosol] → 2 H+ [extracellular space] + Ubiquinol-8 [cytosol]
   Genes: unknown genes and g.209242.CDS.65 and unknown genes

7. NADH dehydrogenase (ubiquinone-8 ) (NADH5), EC 1.6.5.3
   H+ + NADH + Ubiquinone-8 → NAD+ + Ubiquinol-8  (cytosol)
   Genes: (g.209242.CDS.1251 or g.209242.CDS.1082) or g.209242.CDS.797

8. NADH dehydrogenase (ubiquinone-8 & 3.5 protons) (NADH6), EC 1.6.5.3
   4.5 H+ [cytosol] + NADH [cytosol] + Ubiquinone-8 [cytosol] → 3.5 H+ [extracellular space] + NAD+ [cytosol] + Ubiquinol-8 [cytosol]
   Genes: g.209242.CDS.1405

9. NADH dehydrogenase (demethylmenaquinone-8 & 2.8 protons) (NADH8), EC 1.6.5.3
   2-Demethylmenaquinone 8 [cytosol] + 3.8 H+ [cytosol] + NADH [cytosol] → 2-Demethylmenaquinol 8 [cytosol] + 2.8 H+ [extracellular space] + NAD+ [cytosol]
   Genes: g.209242.CDS.1405

10. NADH dehydrogenase (demethylmenaquinone-8 & 0 protons) (NADH9), EC 1.6.5.3
   2-Demethylmenaquinone 8 + H+ + NADH → 2-Demethylmenaquinol 8 + NAD+  (cytosol)
   Genes: (g.209242.CDS.1082 or g.209242.CDS.1251) or g.209242.CDS.797

11. Nitrate reductase (Ubiquinol-8) (NO3R1), EC 1.7.99.4
   2 H+ [cytosol] + Nitrate [cytosol] + Ubiquinol-8 [cytosol] → H2O [cytosol] + 2 H+ [extracellular space] + Nitrite [cytosol] + Ubiquinone-8 [cytosol]
   Genes: g.209242.CDS.2099 and g.209242.CDS.2178 and g.209242.CDS.2189 and g.209242.CDS.2274

12. nitrite Reductase (NADH) (NTRIR2x), EC 1.7.1.15
   5 H+ + 3 NADH + Nitrite → 2 H2O + 3 NAD+ + Ammonium  (cytosol)
   Genes: g.209242.CDS.2085 and unknown gene and g.209242.CDS.2242

13. Nitrite reductase (NADP) (NTRIR2y), EC 1.7.1.4
   5 H+ + 3 NADPH + Nitrite → 2 H2O + 3 NADP+ + Ammonium  (cytosol)
   Genes: g.209242.CDS.2242 or g.209242.CDS.2085

14. cytochrome oxidase bd (menaquinol-8: 2 protons) (CYTBD2), EC 1.10.3.12
   2 H+ [cytosol] + Menaquinol 8 [cytosol] + 0.5 O2 [cytosol] → H2O [cytosol] + 2 H+ [extracellular space] + Menaquinone 8 [cytosol]
   Genes: g.209242.CDS.65 or g.209242.CDS.209 or g.209242.CDS.515

15. NADH dehydrogenase (menaquinone-8 & 0 protons) (NADH10), EC 1.6.5.3
   H+ + Menaquinone 8 + NADH → Menaquinol 8 + NAD+  (cytosol)
   Genes: (g.209242.CDS.1082 or g.209242.CDS.1251) or g.209242.CDS.797

16. Nitrate reductase (Menaquinol-8) (NO3R2), EC 1.7.99.4
   2 H+ [cytosol] + Menaquinol 8 [cytosol] + Nitrate [cytosol] → H2O [cytosol] + 2 H+ [extracellular space] + Menaquinone 8 [cytosol] + Nitrite [cytosol]
   Genes: g.209242.CDS.2242 or (g.209242.CDS.2178 and g.209242.CDS.2099 and g.209242.CDS.2189 and g.209242.CDS.2274)

17. NADH dehydrogenase (menaquinone-8 & 2 protons) (NADH7), EC 1.6.5.3
   3 H+ [cytosol] + Menaquinone 8 [cytosol] + NADH [cytosol] → 2 H+ [extracellular space] + Menaquinol 8 [cytosol] + NAD+ [cytosol]
   Genes: g.209242.CDS.1405